One subsystem of Roseibacterium-elongatum (paromita98/RECONSTRUCTION-OF-GENOME-SCALE-METABOLIC-MODEL), a genome-scale metabolic model of Roseicyclus elongatus: 12 reactions and 3 genes.

1. Adenosine:phosphate alpha-D-ribosyltransferase, EC 2.4.2.1
   Phosphate + Adenosine <-> Adenine + Ribose 1-phosphate  (cytosol)
   Genes: NZ_CP004372_1_1656373_1657062

2. Deoxyadenosine:orthophosphate ribosyltransferase, EC 2.4.2.1
   Phosphate + Deoxyadenosine <-> Adenine + deoxyribose-1-phosphate  (cytosol)
   Genes: NZ_CP004372_1_1656373_1657062

3. Deoxyguanosine:orthophosphate ribosyltransferase, EC 2.4.2.2, 2.4.2.4
   Phosphate + Deoxyguanosine <-> Guanine + deoxyribose-1-phosphate  (cytosol)
   Genes: NZ_CP004372_1_1656373_1657062 or NZ_CP004372_1_3514472_3513186

4. guanosine:phosphate alpha-D-ribosyltransferase, EC 2.4.2.1
   Phosphate + Guanosine <-> Ribose 1-phosphate + Guanine  (cytosol)
   Genes: NZ_CP004372_1_1656373_1657062

5. inosine:phosphate alpha-D-ribosyltransferase, EC 2.4.2.1
   Phosphate + Inosine <-> Ribose 1-phosphate + HYXN  (cytosol)
   Genes: NZ_CP004372_1_1656373_1657062

6. Deoxyinosine:orthophosphate ribosyltransferase, EC 2.4.2.2, 2.4.2.4
   Phosphate + Deoxyinosine <-> HYXN + deoxyribose-1-phosphate  (cytosol)
   Genes: NZ_CP004372_1_1656373_1657062 or NZ_CP004372_1_3514472_3513186

7. deoxyuridine:orthophosphate 2-deoxy-D-ribosyltransferase, EC 2.4.2.2, 2.4.2.4
   Phosphate + Deoxyuridine <-> Uracil + deoxyribose-1-phosphate  (cytosol)
   Genes: NZ_CP004372_1_1656373_1657062 or NZ_CP004372_1_3514472_3513186

8. purine-nucleoside:phosphate ribosyltransferase, EC 2.4.2.1
   Phosphate + Nebularine <-> Ribose 1-phosphate + Purine  (cytosol)
   Genes: NZ_CP004372_1_1656373_1657062

9. L-Fuculose-1-phosphate lactaldehyde-lyase, EC 4.1.2.17
   L-Fuculose1-phosphate <-> Glycerone-phosphate + L-Lactaldehyde  (cytosol)
   Genes: NZ_CP004372_1_958076_958732

10. N-Ribosylnicotinamide:orthophosphate ribosyltransferase, EC 2.4.2.1
   Phosphate + N-Ribosylnicotinamide -> H+ + Nicotinamide + Ribose 1-phosphate  (cytosol)
   Genes: NZ_CP004372_1_1656373_1657062

11. Nicotinate D-ribonucleoside:orthophosphate ribosyltransferase, EC 2.4.2.1
   Phosphate + Nicotinate D-ribonucleoside -> H+ + Ribose 1-phosphate + Niacin  (cytosol)
   Genes: NZ_CP004372_1_1656373_1657062

12. Xanthosine:orthophosphate ribosyltransferase, EC 2.4.2.1
   Phosphate + Xanthosine -> Ribose 1-phosphate + XAN  (cytosol)
   Genes: NZ_CP004372_1_1656373_1657062

Subsystem: PWY-8440